Butirosin and neomycin biosynthesis in Bdellovibrio exovorus JSS
Subsystem of Path2Models BMID000000142753, a genome-scale metabolic model of Bdellovibrio exovorus JSS. It holds 1 reaction and 1 gene.
The model assigns no subsystems; reactions are grouped by the KEGG pathway of their KEGG reaction, so a group may be only a fragment of its pathway. Arrows are two-way because the pipeline did not curate directions.

1. ATP:D-glucose 6-phosphotransferase (MNXR2720_i), EC 2.7.1.1, 2.7.1.2
   H(+) + beta-D-glucose 6-phosphate(2-) + ADP ⇌ ATP + D-glucopyranose  (intracellular)
   Genes: A11Q_286